AGORA2 Streptococcus pneumoniae GA02254: Purine catabolism
Organism: Streptococcus pneumoniae GA02254
7 reactions and 6 genes.

- 5-amino-1-(5-phospho-D-ribosyl)imidazole-4-carboxylate + proton => 5-amino-1-(5-phospho-D-ribosyl)imidazole + Carbon dioxide in the cytosol. 5aizc decarboxylase (EC 4.1.1.21), encoded by (SPAR1_RS04210 and SPAR1_RS04215) or SPAR1_RS04215 or SPAR1_RS04210. MetaNetX MNXR81638.
- 2-deoxyadenosine + hydrogenphosphate <=> 2-Deoxy-D-ribose 1-phosphate + Adenine in the cytosol. Purine-Nucleoside Phosphorylase (Deoxyadenosine) (EC 2.4.2.1), encoded by SPAR1_RS06820 or SPAR1_RS06805. Rhea 27745; KEGG R02557; MetaNetX MNXR103344.
- Deoxyguanosine + hydrogenphosphate <=> 2-Deoxy-D-ribose 1-phosphate + Guanine in the cytosol. Purine-Nucleoside Phosphorylase (Deoxyguanosine) (EC 2.4.2.1, 2.4.2.4), encoded by SPAR1_RS06805 or SPAR1_RS06820. Rhea 27741; KEGG R01969; MetaNetX MNXR103346.
- Deoxyinosine + hydrogenphosphate <=> 2-Deoxy-D-ribose 1-phosphate + Hypoxanthine in the cytosol. Purine-Nucleoside Phosphorylase (Deoxyinosine) (EC 2.4.2.1, 2.4.2.4), encoded by SPAR1_RS06820 or SPAR1_RS06805. Rhea 27753; KEGG R02748; MetaNetX MNXR103348.
- Inosine + hydrogenphosphate <=> Hypoxanthine + alpha-D-Ribose 1-phosphate in the cytosol. Purine-Nucleoside Phosphorylase (Inosine) (EC 2.4.2.1, 2.4.2.15), encoded by SPAR1_RS06805 or SPAR1_RS06820. Rhea 27649; KEGG R01863; MetaNetX MNXR103347.
- Guanosine + hydrogenphosphate <=> Guanine + alpha-D-Ribose 1-phosphate in the cytosol. Purine-Nucleoside Phosphorylase (Guanosine) (EC 2.4.2.1, 2.4.2.15), encoded by SPAR1_RS06805 or SPAR1_RS06820. Rhea 13236; KEGG R02147; MetaNetX MNXR103345.
- 5-Phospho-alpha-D-ribose 1-diphosphate + Xanthine => Diphosphate + Xanthosine 5-phosphate in the cytosol. xanthine phosphoribosyltransferase (EC 2.4.2.22, 2.4.2.8), encoded by SPAR1_RS03780 or SPAR1_RS12480. KEGG R02142; MetaNetX MNXR105243.